One subsystem of filtered-Reactions.tbl (DriesClose/Validation-PaRMMoSaHN), a genome-scale metabolic model of an organism or community that the file does not name: 15 reactions and 6 genes.

1. L-Leucine:2-oxoglutarate aminotransferase, EC 2.6.1.42
   2-Oxoglutarate + L-Leucine <=> L-Glutamate + 4MOP  (cytosol)
   Genes: KMAKEL_03075
   KEGG R01090; MetaNetX MNXR96229

2. L-Valine:2-oxoglutarate aminotransferase, EC 2.6.1.42
   2-Oxoglutarate + L-Valine <=> L-Glutamate + 3-Methyl-2-oxobutanoate  (cytosol)
   Genes: KMAKEL_03075
   KEGG R01214; MetaNetX MNXR96230

3. L-Isoleucine:2-oxoglutarate aminotransferase, EC 2.6.1.42
   2-Oxoglutarate + L-Isoleucine <=> L-Glutamate + 3MOP  (cytosol)
   Genes: KMAKEL_03075
   KEGG R02199; MetaNetX MNXR96228

4. 2,3-Dihydroxy-3-methylbutanoate hydro-lyase, EC 4.2.1.9
   2,3-Dihydroxy-isovalerate => H2O + 3-Methyl-2-oxobutanoate  (cytosol)
   Genes: KMAKEL_18090
   KEGG R01209; MetaNetX MNXR106867

5. (R)-2,3-Dihydroxy-3-methylbutanoate hydro-lyase, EC 4.2.1.9
   (2R)-2,3-dihydroxy-3-methylbutanoate => H2O + 3-Methyl-2-oxobutanoate  (cytosol)
   Genes: KMAKEL_18090

6. pyruvate:pyruvate acetaldehydetransferase (decarboxylating), EC 2.2.1.6, 4.1.3.18
   2 Pyruvate + H+ => CO2 + ALCTT  (cytosol)
   Genes: KMAKEL_08775 or KMAKEL_13665 or KMAKEL_18095
   KEGG R00006; MetaNetX MNXR106335

7. 2-Acetolactate pyruvate-lyase (carboxylating), EC 2.2.1.6, 4.1.3.18
   ALCTT + TPP <=> Pyruvate + 2-Hydroxyethyl-ThPP  (cytosol)
   Genes: KMAKEL_08775 or KMAKEL_13665 or KMAKEL_18095
   KEGG R03050; MetaNetX MNXR107912

8. pyruvate:thiamin diphosphate acetaldehydetransferase (decarboxylating), EC 2.2.1.6, 4.1.3.18
   Pyruvate + H+ + TPP => CO2 + 2-Hydroxyethyl-ThPP  (cytosol)
   Genes: KMAKEL_08775 or KMAKEL_13665 or KMAKEL_18095
   KEGG R00014; MetaNetX MNXR102428

9. (S)-2-Aceto-2-hydroxybutanoate pyruvate-lyase (carboxylating), EC 2.2.1.6, 4.1.3.18
   2-Hydroxyethyl-ThPP + 2-Oxobutyrate <=> TPP + 2-Aceto-2-hydroxybutanoate  (cytosol)
   Genes: KMAKEL_08775 or KMAKEL_13665 or KMAKEL_18095

10. (S)-2-Acetolactate pyruvate-lyase (carboxylating), EC 2.2.1.6, 4.1.3.18
   TPP + (2S)-2-hydroxy-2-methyl-3-oxobutanoate <=> Pyruvate + 2-Hydroxyethyl-ThPP  (cytosol)
   Genes: KMAKEL_08775 or KMAKEL_13665 or KMAKEL_18095

11. pyruvate:2-oxobutanoate acetaldehydetransferase (decarboxylating), EC 2.2.1.6, 4.1.3.18
   Pyruvate + H+ + 2-Oxobutyrate => CO2 + 2-Aceto-2-hydroxybutanoate  (cytosol)
   Genes: KMAKEL_08775 or KMAKEL_13665 or KMAKEL_18095

12. ketol-acid reductoisomerase (2-Acetolactate), EC 1.1.1.86, 1.1.1.89
   H+ + NADPH + 2-Aceto-2-hydroxybutanoate <=> NADP + 2,3-Dihydroxy-3-methylvalerate  (cytosol)
   Genes: KMAKEL_00840

13. (R)-2,3-Dihydroxy-3-methylpentanoate hydro-lyase, EC 4.2.1.9
   2,3-Dihydroxy-3-methylvalerate => H2O + 3MOP  (cytosol)
   Genes: KMAKEL_18090

14. dihydroxy-acid dehydratase (2,3-dihydroxy-3-methylpentanoate), EC 4.2.1.9
   2,3-Dihydroxy-3-methylvalerate => H2O + (R)-2-Oxo-3-methylpentanoate  (cytosol)
   Genes: KMAKEL_18090

15. pyruvate:pyruvate acetaldehydetransferase (decarboxylating), EC 2.2.1.6, 4.1.3.18
   2 Pyruvate + H+ => CO2 + (2S)-2-hydroxy-2-methyl-3-oxobutanoate  (cytosol)
   Genes: KMAKEL_08775 or KMAKEL_13665 or KMAKEL_18095

Subsystem: L-isoleucine biosynthesis IV